AGORA2 Salmonella enterica subsp enterica serovar Enteritidis str 13 1: Unassigned
Organism: Salmonella enterica subsp enterica serovar Enteritidis str 13 1
6 reactions and 17 genes.

1. Oxaloacetate Decarboxylase (OAADC), EC 1.1.1.38, 1.1.1.40, 4.1.1.-, 4.1.1.3
   proton + Oxaloacetate => Carbon dioxide + Pyruvate  (cytosol)
   Genes: (SEE13_RS40805 or SEE13_RS44610 or SEE13_RS35835) or (SEE13_RS35830 or SEE13_RS41010) or SEE13_RS38760

2. Propanoate:CoA ligase (AMP-forming) irreversible (r0318i)
   ATP + proton + Propionate => Propinol adenylate + Diphosphate  (cytosol)
   Genes: SEE13_RS36655 or WP_000083871.1

3. Propinol Adenylate:Coa Ligase (AMP-Forming) Ec:6.2.1.17 Ec:6.2.1.1 (r0220)
   Propinol adenylate + Coenzyme A <=> AMP + proton + Propanoyl-CoA  (cytosol)
   Genes: WP_000083871.1 or SEE13_RS36655

4. ATP:(R)-Glycerate 3-Phosphotransferase Ec:2.7.1.31 (r0339)
   ATP + D-glycerate => 3-Phospho-D-glycerate + ADP + proton  (cytosol)
   Genes: (WP_000706327.1 or WP_000706370.1 or SEE13_RS30920 or SEE13_RS31330 or WP_000706485.1 or SEE13_RS25255) or (SEE13_RS40705 or SEE13_RS31195)

5. Isocitrate:NADP+ Oxidoreductase (Decarboxylating) Ec:1.1.1.42 (r0422)
   Isocitrate + Nicotinamide adenine dinucleotide phosphate <=> oxalatosuccinate(3-) + proton + Nicotinamide adenine dinucleotide phosphate - reduced  (cytosol)
   Genes: SEE13_RS45630

6. Oxalosuccinate:NADP+ Oxidoreductase (Decarboxylating) Ec:1.1.1.42 (r0082)
   oxalatosuccinate(3-) + proton => 2-Oxoglutarate + Carbon dioxide  (cytosol)
   Genes: SEE13_RS45630

Genes: SEE13_RS40805, SEE13_RS44610, SEE13_RS35835, SEE13_RS35830, SEE13_RS41010, SEE13_RS38760, SEE13_RS45630, WP_000083871.1, SEE13_RS36655, WP_000706327.1, WP_000706370.1, SEE13_RS30920, SEE13_RS31330, WP_000706485.1, SEE13_RS25255, SEE13_RS40705, SEE13_RS31195